Sulfur metabolism in Cronobacter sakazakii ATCC BAA 894
Subsystem of AGORA2 Cronobacter sakazakii ATCC BAA 894, a genome-scale metabolic model of Cronobacter sakazakii ATCC BAA 894, version 2.01. It holds 8 reactions and 11 genes.

- Menaquinol 8 + Phosphoadenosine phosphosulfate → 2 H+ + Menaquinone 8 + adenosine 3,5-bismonophosphate(4-) + Sulfite in the cytosol. Adenosine phosphosulfate reductase (Menaquinol) (EC 1.8.4.8), encoded by 290339.8.peg.480.
- 3 H2O + Hydrogen sulfide + 3 NADP+ ⇌ 5 H+ + 3 NADPH + Sulfite in the cytosol. sulfite reductase (NADPH2) (EC 1.8.2.2), encoded by g.683.peg.3986 and g.683.peg.3133. MetaNetX MNXR84247.
- hydrogen cyanide + thiosulfate(2-) ⇌ H+ + Sulfite + thiocyanate in the cytosol. Thiosulfate Sulfurtransferase (EC 2.8.1.1), encoded by g.683.peg.3574. MetaNetX MNXR68599.
- ATP + GTP + H2O + sulfate → 5-adenylyl sulfate(2-) + GDP + phosphate + Diphosphate in the cytosol. Sulfate adenyltransferase (EC 2.7.7.4), encoded by 290339.8.peg.483 or 290339.8.peg.484. MetaNetX MNXR69878.
- 2-Oxoglutarate + O2 + Taurine → Aminoacetaldehyde + CO2 + H+ + Sulfite + Succinate in the cytosol. Taurine dioxygenase (EC 1.14.11.17), encoded by g.683.peg.1528 or g.683.peg.998. MetaNetX MNXR69939.
- Reduced FMN + O2 + Taurine → Aminoacetaldehyde + FMN + H2O + H+ + Sulfite in the cytosol. FMN-dependent monooxygenase taurine, encoded by g.683.peg.1240. MetaNetX MNXR82821.
- H2O + Phosphoadenosine phosphosulfate + Reduced thioredoxin → AMP + 2 H+ + phosphate + Sulfite + Oxidized thioredoxin in the cytosol. AMP,sulfite:thioredoxin-disulfide oxidoreductase(adenosine-5-phosphosulfate-forming) (EC 1.8.4.10), encoded by unknown gene and g.683.peg.3694. MetaNetX MNXR81713.
- H+ + NADPH + Oxidized thioredoxin ⇌ NADP+ + Reduced thioredoxin in the cytosol. Thioredoxin reductase (EC 1.8.1.9), encoded by g.683.peg.1515. MetaNetX MNXR84310.